One subsystem of 220684.0 (lanl/friendlyNets), a genome-scale metabolic model of Neobacillus drentensis: 4 reactions and 17 genes.
The model file names no subsystems; reactions are grouped by the subsystem or pathway that their identifiers have in BiGG, VMH, KEGG or MetaCyc, so a group may be only a fragment of its pathway.

reaction | equation | compartment | EC | gene rule | PMID
glycerol:NAD+ 2-oxidoreductase | NAD + Glycerol <-> Glycerone + NADH + H+ | cytosol | 1.1.1.6 | ULT55112.1 | -
ATP:glycerol 3-phosphotransferase | ATP + Glycerol -> ADP + H+ + Glycerol-3-phosphate | cytosol | 2.7.1.30 | ULT58402.1 or ULT57253.1 or ULT58317.1 | -
Glycerol:NAD+ oxidoreductase | NAD + Glycerol <-> NADH + H+ + D-Glyceraldehyde | cytosol | 1.1.1.-, 1.1.1.1, 1.1.1.21 | ULT54742.1 or ULT59167.1 or ULT59752.1 or ULT54942.1 or ULT58360.1 | -
D-Glyceraldehyde:NAD+ oxidoreductase | H2O + NAD + D-Glyceraldehyde -> NADH + 2 H+ + Glycerate | cytosol | 1.2.1.3 | ULT56076.1 or ULT59166.1 or ULT57370.1 or ULT59423.1 or ULT54916.1 or ULT54693.1 or ULT59171.1 or ULT58815.1 | -

Subsystem: Glycerolipid metabolism